682147.3 (emmamglass/Gardnerella_Pangenome): Vitamin B6 metabolism
Organism: Gardnerella vaginalis AMD
4 reactions and 4 genes.
The model file names no subsystems; reactions are grouped by the subsystem or pathway that their identifiers have in BiGG, VMH, KEGG or MetaCyc, so a group may be only a fragment of its pathway.
Gene identifiers with a prefix, such as gva:HMPREF0424_0214, appear to be sequence matches in KEGG and can belong to other species.

1. PYRIDOXINE-4-DEHYDROGENASE-RXN, EC 1.1.1.65
   Pyridoxol + NADP ⇌ Pyridoxal + NADPH + H+  (cytosol)
   Genes: gva:HMPREF0424_0214

2. ATP:pyridoxal 5'-phosphotransferase, EC 2.7.1.35
   ATP + Pyridoxal ⇌ ADP + Pyridoxal phosphate + H+  (cytosol)

3. R07456
   Pyridoxal phosphate + L-Glutamate → D-Ribulose5-phosphate + L-Glutamine + Glyceraldehyde3-phosphate  (cytosol)
   Genes: gva:HMPREF0424_1060 or gva:HMPREF0424_1059

4. O-Phospho-4-hydroxy-L-threonine phospho-lyase (adding water), EC 4.2.3.1
   4-(Phosphonooxy)-threonine + H2O → 4-Hydroxy-L-threonine + Phosphate  (cytosol)
   Genes: gva:HMPREF0424_1019